One subsystem of AGORA2 Pseudomonas stutzeri KOS6, a genome-scale metabolic model of Pseudomonas stutzeri KOS6, version 2.01: 14 reactions and 32 genes.
Reactions are grouped by the subsystem they have in other AGORA2 strains.

- (R)-3-hydroxybutanoyl-CoA(4-) + NADP+ ⇌ Acetoacetyl-CoA + H+ + NADPH in the cytoplasm. (R)-3-Hydroxybutanoyl-CoA:NADP+ oxidoreductase, encoded by B597_RS24925. MetaNetX MNXR11014.
- Formate + NAD+ → CO2 + NADH in the cytoplasm. Formate Dehydrogenase (EC 1.2.1.2), encoded by B597_RS39165 or B597_RS35065 or B597_RS34295 or B597_RS37445 or B597_RS34300 or B597_RS37450 or B597_RS37460 or B597_RS34285 or B597_RS37455 or B597_RS34290 or B597_RS34845 or B597_RS39160. Rhea 15988; KEGG R00519; MetaNetX MNXR99475.
- Oxidized ferredoxin + 2 L-glutamate ⇌ 2-Oxoglutarate + Reduced ferredoxin + L-glutamine in the cytoplasm. glu-L[c]:ferredoxin oxidoreductase (transaminating) (EC 1.4.7.1), encoded by B597_RS25510. MetaNetX MNXR35431.
- CoA + H+ + L-malate ⇌ Acetyl-CoA + glyoxylate + H2O in the cytoplasm. Glyoxylate synthase, reversible (EC 2.3.3.9), encoded by B597_RS31200 or B597_RS35410. MetaNetX MNXR3388.
- 2 glyoxylate + H+ → 2-Hydroxy-3-oxopropanoate + CO2 in the cytoplasm. glyoxalate carboligase (EC 4.1.1.47), encoded by B597_RS27995. MetaNetX MNXR2736.
- 3-hydroxypyruvate ⇌ 2-Hydroxy-3-oxopropanoate in the cytoplasm. hydroxypyruvate isomerase (EC 5.3.1.22), encoded by B597_RS27035 or B597_RS28000. MetaNetX MNXR3014.
- 2-Hydroxy-3-oxopropanoate + H+ + NADH → D-glycerate + NAD+ in the cytoplasm. tartronate semialdehyde reductase irreversible, encoded by B597_RS33390 or B597_RS27040 or B597_RS28005.
- 2-Hydroxy-3-oxopropanoate + H+ + NADPH ⇌ D-glycerate + NADP+ in the cytoplasm. tartronate semialdehyde reductase, NADP (EC 1.1.1.60), encoded by B597_RS28005 or B597_RS27040 or B597_RS33390. MetaNetX MNXR6034.
- glyoxylate + H2O + NAD+ → 2 H+ + NADH + oxalate(2-) in the cytoplasm. Glyoxylate Oxidase, encoded by B597_RS31660 or B597_RS33420 or B597_RS29900 or B597_RS38215 or B597_RS33030 or B597_RS45865. MetaNetX MNXR100304.
- 2-phosphonatoglycolate(3-) + H2O → glycolate + phosphate in the cytoplasm. Phosphoglycolate Phosphatase (EC 3.1.3.18), encoded by B597_RS36290. MetaNetX MNXR4193.
- glycolate + O2 → glyoxylate + Hydrogen peroxide in the cytoplasm. Glycolate oxidase (EC 1.1.3.15), encoded by B597_RS35390 and unknown gene. Rhea 25314; KEGG R00475; MetaNetX MNXR100338.
- glycolate + Ubiquinone-8 → glyoxylate + Ubiquinol-8 in the cytoplasm. Glycolate oxidase (EC 1.1.3.15), encoded by B597_RS35400 and B597_RS35395 and B597_RS35390. MetaNetX MNXR55600.
- glycolate + Menaquinone 8 → glyoxylate + Menaquinol 8 in the cytoplasm. Glycolate oxidase (EC 1.1.3.15), encoded by B597_RS35395 and B597_RS35390 and B597_RS35400. MetaNetX MNXR69173.
- 2-Demethylmenaquinone 8 + glycolate → 2-Demethylmenaquinol 8 + glyoxylate in the cytoplasm. Glycolate oxidase (EC 1.1.3.15), encoded by B597_RS35395 and B597_RS35390 and B597_RS35400. MetaNetX MNXR69174.

Genes: B597_RS24925, B597_RS39165, B597_RS35065, B597_RS34295, B597_RS37445, B597_RS34300, B597_RS37450, B597_RS37460, B597_RS34285, B597_RS37455, B597_RS34290, B597_RS34845, B597_RS39160, B597_RS25510, B597_RS27995, B597_RS31660, B597_RS33420, B597_RS29900, B597_RS38215, B597_RS33030, B597_RS45865, B597_RS31200, B597_RS35410, B597_RS35390, B597_RS35400, B597_RS35395, B597_RS27035, B597_RS28000, B597_RS36290, B597_RS33390, B597_RS27040, B597_RS28005

Subsystem: Glyoxylate and dicarboxylate metabolism